Phosphatidylcholine Biosynthesis PC(22:6(4Z,7Z,10Z,13Z,16Z,19Z)/20:2(11Z,14Z)) (PW152137)

Organism: Bos taurus
Category: Metabolic
Propagated by homology from PW015854

Description
Phosphatidylcholines (PC) are a class of phospholipids that incorporate a phosphocholine headgroup into a diacylglycerol backbone. They are the most abundant phospholipid in eukaryotic cell membranes and has both structural and signalling roles. In eukaryotes, there exist two phosphatidylcholine biosynthesis pathways: the Kennedy pathway and the methylation pathway. The Kennedy pathway begins with the direct phosphorylation of free choline into phosphocholine followed by conversion into CDP-choline and subsequently phosphatidylcholine. It is the major synthesis route in animals. The methylation pathway involves the 3 successive methylations of phosphatidylethanolamine to form phosphatidylcholine. The first reaction of the Kennedy pathway involves the cytosol-localized enzyme choline/ethanolamine kinase catalyzing the conversion of choline into phosphocholine. Second, choline-phosphate cytidylyltransferase, localized to the endoplasmic reticulum membrane, catalyzes the conversion of phosphocholine to CDP-choline. Last, choline/ethanolaminephosphotransferase catalyzes phosphatidylcholine biosynthesis from CDP-choline. It requires either magnesium or manganese ions as cofactors. A parallel Kennedy pathway forms phosphatidylethanolamine from ethanolamine - the only difference being a different enzyme, ethanolamine-phosphate cytidylyltransferase, catalyzing the second step. Phosphatidylethanolamine is also synthesized from phosphatidylserine in the mitochondrial membrane by phosphatidylserine decarboxylase. Phosphatidylethanolamine funnels into the methylation pathway in which phosphatidylethanolamine N-methyltransferase (PEMT) then catalyzes three sequential N-methylation steps to convert phosphatidylethanolamine to phosphatidylcholine. PEMT uses S-adenosyl-L-methionine as a methyl donor.

Reactions among these elements
1. Ethanolamine + Adenosine triphosphate => O-Phosphoethanolamine + Adenosine diphosphate + Hydrogen Ion; catalysed by Choline/ethanolamine kinase
2. Cytidine triphosphate + O-Phosphoethanolamine => Pyrophosphate + CDP-ethanolamine; catalysed by Ethanolamine-phosphate cytidylyltransferase (PCYT2)
3. CDP-ethanolamine + DG(22:6(4Z,7Z,10Z,13Z,16Z,19Z)/20:2(11Z,14Z)/0:0) => Cytidine monophosphate + PE(22:6(4Z,7Z,10Z,13Z,16Z,19Z)/20:2(11Z,14Z)); catalysed by Choline/ethanolaminephosphotransferase
4. S-Adenosylmethionine + PE(22:6(4Z,7Z,10Z,13Z,16Z,19Z)/20:2(11Z,14Z)) => S-Adenosylhomocysteine + PE-NMe(22:6(4Z,7Z,10Z,13Z,16Z,19Z)/20:2(11Z,14Z)); catalysed by Phosphatidylethanolamine N-methyltransferase
5. PE-NMe(22:6(4Z,7Z,10Z,13Z,16Z,19Z)/20:2(11Z,14Z)) + S-Adenosylmethionine => PE-NMe2(22:6(4Z,7Z,10Z,13Z,16Z,19Z)/20:2(11Z,14Z)) + S-Adenosylhomocysteine; catalysed by Phosphatidylethanolamine N-methyltransferase
6. S-Adenosylmethionine + PE-NMe2(22:6(4Z,7Z,10Z,13Z,16Z,19Z)/20:2(11Z,14Z)) => S-Adenosylhomocysteine + PC(22:6(4Z,7Z,10Z,13Z,16Z,19Z)/20:2(11Z,14Z)); catalysed by Phosphatidylethanolamine N-methyltransferase
7. Choline + Adenosine triphosphate => Phosphorylcholine + Adenosine diphosphate; catalysed by Choline/ethanolamine kinase
8. Phosphorylcholine + Cytidine triphosphate + Hydrogen Ion => CDP-Choline + Pyrophosphate; catalysed by Choline-phosphate cytidylyltransferase (PCYT2)
9. CDP-Choline + DG(22:6(4Z,7Z,10Z,13Z,16Z,19Z)/20:2(11Z,14Z)/0:0) => Cytidine monophosphate + Hydrogen Ion + PC(22:6(4Z,7Z,10Z,13Z,16Z,19Z)/20:2(11Z,14Z)); catalysed by Choline/ethanolaminephosphotransferase
10. Phosphorylcholine => CDP-Choline; catalysed by Choline-phosphate cytidylyltransferase A (PCYT2)
11. PS(22:6(4Z,7Z,10Z,13Z,16Z,19Z)/20:2(11Z,14Z)) => PE(22:6(4Z,7Z,10Z,13Z,16Z,19Z)/20:2(11Z,14Z)) + Carbon dioxide; catalysed by Phosphatidylserine decarboxylase

Proteins
Ethanolamine-phosphate cytidylyltransferase (PCYT2, Q5EA75); Phosphatidylethanolamine N-methyltransferase (PEMT, Q7YRH6); Choline-phosphate cytidylyltransferase; Choline/ethanolamine kinase; Choline/EthanolaminePhosphoTransferase

Genes in the diagram
CHKA, CHPT1

Metabolites
Adenosine diphosphate; Adenosine triphosphate; Carbon dioxide; CDP-Choline; CDP-ethanolamine; Choline; Cytidine monophosphate; Cytidine triphosphate; DG(22:6(4Z,7Z,10Z,13Z,16Z,19Z)/20:2(11Z,14Z)/0:0); Ethanolamine; Hydrogen Ion; O-Phosphoethanolamine; PC(22:6(4Z,7Z,10Z,13Z,16Z,19Z)/20:2(11Z,14Z)); PE(22:6(4Z,7Z,10Z,13Z,16Z,19Z)/20:2(11Z,14Z)); PE-NMe(22:6(4Z,7Z,10Z,13Z,16Z,19Z)/20:2(11Z,14Z)); PE-NMe2(22:6(4Z,7Z,10Z,13Z,16Z,19Z)/20:2(11Z,14Z)); Phosphorylcholine; PS(22:6(4Z,7Z,10Z,13Z,16Z,19Z)/20:2(11Z,14Z)); Pyrophosphate; S-Adenosylhomocysteine; S-Adenosylmethionine